Path2Models BMID000000140451: N-Glycan biosynthesis
Organism: Micrococcus luteus (strain ATCC 4698 / DSM 20030 / JCM 1464 / NBRC 3333 / NCIMB 9278 / NCTC 2665 / VKM Ac-2230)
1 reaction and 1 gene.
The model assigns no subsystems; reactions are grouped by the KEGG pathway of their KEGG reaction, so a group may be only a fragment of its pathway. Arrows are two-way because the pipeline did not curate directions.

- H(+) + GDP-alpha-D-mannose + Dolichyl phosphate ⇌ Dolichyl phosphate D-mannose + GDP(2-) in the intracellular. GDPmannose:dolichyl-phosphate O-beta-D-mannosyltransferase (EC 2.4.1.83), encoded by Mlut_12000.